# beta-Lactam resistance - Chlamydia trachomatis L2b/8200/07
KEGG pathway ctlq01501
Organism: Chlamydia trachomatis L2b/8200/07 (Prokaryotes > Bacteria > Chlamydiota > Chlamydia)
Projected from a reference pathway through KEGG orthologs, so not all of it need apply to this organism.
Class: Human Diseases > Drug resistance: antimicrobial

The beta-lactam antibiotics are the most widely used group of antibiotics, which exert their effect by interfering with the structural crosslinking of peptidoglycans in bacterial cell walls. Over the past decades, a rapid increase in the number of beta-lactam-resistant clinical isolates is observed. Bacterial resistance to beta-lactam antibiotics can be achieved by any of the following strategies: producing inactivating enzymes called beta-lactamases, altering the beta-lactam targets of penicillin-binding proteins (PBPs), reducing transport of beta-lactams into the periplasmic space via changes in porins, and using the mechanisms for exclusion of beta-lactams by way of efflux pumps. Resistance may result from intrinsic properties of organisms, through gene mutations, and through plasmid- and transposon-specified genes.

Interactions and regulation (reference wiring, genes placed by orthology)
- beta-Lactam antibiotics inhibits L2B8200_00275 [ftsI].
- beta-Lactam antibiotics indirectly activates L2B8200_00199 [oppA] group (L2B8200_00199 [oppA], L2B8200_00200 [oppB], L2B8200_00201 [oppC], L2B8200_00203 [oppD], L2B8200_00202 [oppF]).

Genes
- L2B8200_00199: oligopeptide ABC transporter substrate-binding protein OppA [K15580]
- L2B8200_00200: oligopeptide transporter permease [K15581]
- L2B8200_00201: oligopeptide ABC transporter permease OppC [K15582]
- L2B8200_00203: dipeptide transporter ATP-binding subunit [K15583]
- L2B8200_00202: oligopeptide transporter ATP-binding component [K10823]
- L2B8200_00275: peptidoglycan synthase FtsI [K03587; EC 3.4.16.4]
